The Consensus Genome-Scale Metabolic Model of Yeast (hongzhonglu/digital_cell_course): genome-scale metabolic model of Saccharomyces cerevisiae S288C
File BY4741_Unstressed_1784042189_BY49.xml in the GitHub repository hongzhonglu/digital_cell_course.

The model has 2293 reactions, 2101 metabolites and 673 genes. Metabolites by compartment: cytoplasm 692, extracellular 279, endoplasmic reticulum membrane 229, mitochondrion 183, lipid particle 120, mitochondrial membrane 113, endoplasmic reticulum 89, vacuolar membrane 78, cell envelope 76, nucleus 60, Golgi 55, Golgi membrane 55, peroxisome 39, vacuole 33.

Subsystems (reactions, genes):
- Exchange reaction: 273, 0
- SLIME reaction: 188, 0
- Transport [c, e]: 185, 71
- Glycerolipid metabolism: 109, 20
- Transport [c, m]: 104, 19
- Glycerophospholipid metabolism: 81, 9
- Inositol phosphate metabolism: 78, 10
- Transport [erm, lp]: 78, 0
- Transport [c, erm]: 72, 3
- Purine metabolism: 61, 39
- Transport [c, n]: 49, 0
- Transport [ce, erm]: 44, 0
- Transport [er, g]: 40, 0
- Transport [erm, vm]: 40, 0
- Pyrimidine metabolism: 35, 21
- Transport [c, lp]: 34, 0
- Transport [erm, gm]: 33, 2
- Transport [c, v]: 31, 3
- Glycolysis / gluconeogenesis: 30, 40
- Transport [c, ce]: 30, 5
- Transport [erm, mm]: 30, 0
- Glycine, serine and threonine metabolism: 28, 23
- Biosynthesis of unsaturated fatty acids: 28, 6
- Transport [c, er]: 27, 3
- Transport [c, p]: 26, 0
- tRNA metabolism: 23, 24
- Fatty acid ester pathway: 21, 22
- Cysteine and methionine metabolism: 20, 24
- Valine, leucine and isoleucine metabolism: 20, 10
- Fatty acid biosynthesis: 19, 10
- Steroid biosynthesis: 18, 14
- Arginine and proline metabolism: 18, 12
- Phenylalanine, tyrosine and tryptophan biosynthesis: 17, 13
- Citrate cycle (TCA cycle): 16, 22
- Pentose phosphate pathway: 14, 18
- Transport [c, mm]: 14, 0
- Complex alcohol metabolism: 13, 12
- Transport [c, g]: 13, 1
- Transport [c, vm]: 13, 0
- Riboflavin metabolism: 12, 13
- Sulfur metabolism: 12, 11
- Porphyrin and chlorophyll metabolism: 12, 21
- Oxidative phosphorylation: 12, 55
- Tryptophan metabolism: 11, 11
- Alanine, aspartate and glutamate metabolism: 11, 12
- Histidine metabolism: 10, 7
- Folate biosynthesis: 10, 9
- Thiamine metabolism: 10, 6
- Dipeptidases: 10, 2
- Pantothenate and coa biosynthesis: 9, 10
- Tyrosine metabolism: 9, 5
- N-glycan biosynthesis: 9, 18
- Nicotinate and nicotinamide metabolism: 9, 9
- Growth: 9, 0
- Starch and sucrose metabolism: 8, 20
- Arginine biosynthesis: 8, 7
- Terpenoid backbone biosynthesis: 8, 8
- Transport [erm, n]: 8, 0
- Transport [vm, gm]: 8, 0
- Transport [vm, ce]: 8, 0
- Lysine metabolism: 7, 10
- Glyoxylate and dicarboxylate metabolism: 7, 3
- Pyruvate metabolism: 6, 9
- Sphingolipid metabolism: 6, 3
- Fructose and mannose metabolism: 6, 5
- Alternate carbon metabolism: 6, 2
- Nitrogen metabolism: 6, 2
- Transport [c, gm]: 6, 0
- Amino sugar and nucleotide sugar metabolism: 5, 4
- Galactose metabolism: 5, 2
- Transport [p, m]: 5, 0
- Butanoate metabolism: 4, 5
- Ubiquinone and other terpenoid-quinone biosynthesis: 4, 1
- Phosphatidylinositol signaling system: 4, 1
- Beta-alanine metabolism: 4, 3
- Glutathione metabolism: 4, 11
- Transport [erm, er]: 4, 0
- One carbon pool by folate: 3, 3
- Phenylalanine metabolism: 3, 5
- Transport [m, mm]: 3, 0
- Pentose and glucuronate interconversions: 3, 0
- Vitamin b6 metabolism: 2, 1
- Biotin metabolism: 2, 1
- Fatty acid degradation: 2, 1
- C5-branched dibasic acid metabolism: 2, 0
- Superoxide metabolism: 2, 2
- Taurine and hypotaurine metabolism: 2, 0
- Carnitine metabolism: 1, 2
- Glycosylphosphatidylinositol (gpi)-anchor biosynthesis: 1, 1
- Propanoate metabolism: 1, 0
- Cellular response to anaerobic conditions: 1, 1

Biomass reaction biomass pseudoreaction: 55.3 ATP + 55.3 H2O + lipid + protein + carbohydrate + RNA + DNA + cofactor + ion => 55.3 ADP + biomass + 55.3 H+ + 55.3 phosphate